KBase model GCF_000277795.1: Ubiquinone and other terpenoid-quinone biosynthesis
Organism: Mycoplasma wenyonii str. Massachusetts
10 reactions.
The model file names no subsystems; reactions are grouped by the subsystem or pathway that their identifiers have in BiGG, VMH, KEGG or MetaCyc, so a group may be only a fragment of its pathway.

reaction | equation | compartment | EC | gene rule | PMID
rxn00966_c0: chorismate pyruvate-lyase (4-hydroxybenzoate-forming) | Pyruvate + 4-Hydroxybenzoate => Chorismate | cytosol | 4.1.3.40 | - | -
rxn03395_c0: S-adenosyl-L-methionine:3-(all-trans-octaprenyl)benzene-1,2-diol 2-O-methyltransferase | S-Adenosyl-L-methionine + 2-Octaprenyl-6-hydroxyphenol => S-Adenosyl-homocysteine + H+ + 2-Octaprenyl-6-methoxyphenol | cytosol | 2.1.1.222 | - | -
rxn03893_c0: all-trans-octaprenyl-diphosphate:4-hydroxybenzoate 3-octaprenyltransferase | 4-Hydroxybenzoate + Farnesylfarnesylgeraniol => PPi + H+ + 3-Octaprenyl-4-hydroxybenzoate | cytosol | 2.5.1.-, 2.5.1.39 | - | -
rxn03393_c0: 3-octaprenyl-4-hydroxybenzoate carboxy-lyase | H+ + 3-Octaprenyl-4-hydroxybenzoate => CO2 + 2-Octaprenylphenol | cytosol | 4.1.1.- | - | -
rxn03397_c0 | S-Adenosyl-L-methionine + 2-Octaprenyl-6-methoxy-1,4-benzoquinone => S-Adenosyl-homocysteine + H+ + 2-Octaprenyl-3-methyl-6-methoxy-1,4-benzoquinone | cytosol | 2.1.1.201 | - | -
rxn04139_c0: 2-Octaprenyl-3-methyl-6-methoxy-1,4-benzoquinone ,NADPH2:oxygen oxidoreductase | NADPH + O2 + H+ + 2-Octaprenyl-3-methyl-6-methoxy-1,4-benzoquinone => H2O + NADP + 2-Octaprenyl-3-methyl-5-hydroxy-6-methoxy-1,4-benzoquinone | cytosol | 1.14.13.- | - | -
rxn11946_c0: 3-demethylubiquinone-9 3-o-methyltransferase | S-Adenosyl-L-methionine + 2-Octaprenyl-3-methyl-5-hydroxy-6-methoxy-1,4-benzoquinone => S-Adenosyl-homocysteine + H+ + Ubiquinone-8 | cytosol | 2.1.1.64 | - | -
rxn02832_c0: (1R,6R)-6-hydroxy-2-succinylcyclohexa-2,4-diene-1-carboxylate hydrolyase (2-succinylbenzoate-forming) | SHCHC => H2O + Succinylbenzoate | cytosol | 4.2.1.113 | - | -
rxn02831_c0: O-Succinylbenzoate:CoA ligase (AMP-forming) | ATP + CoA + Succinylbenzoate => PPi + AMP + H+ + Succinylbenzoyl-CoA | cytosol | 6.2.1.26 | - | -
rxn02898_c0: O-Succinylbenzoyl-CoA 1,4-dihydroxy-2-naphthoate-lyase | Succinylbenzoyl-CoA => CoA + 1-4-Dihydroxy-2-naphthoate | cytosol | 4.1.3.36 | - | -